Metabolic pathways - Klebsiella pneumoniae subsp. pneumoniae KPNIH29 (part 10 of 11)
KEGG pathway kpv01100
Organism: Klebsiella pneumoniae subsp. pneumoniae KPNIH29 (Prokaryotes > Bacteria > Enterobacteria > Klebsiella)
Derived from the reference map by orthology, which does not show that the pathway is active here.
Only part of this genome's gene assignments is listed here.

Further reactions:
- Ureidoacrylate <=> Aminoacrylate. Ureidoacrylate + H2O <=> Aminoacrylate + Carbamate (R09980, EC 3.5.1.110). Catalysed by ureidoacrylate peracid hydrolase: KPNIH29_09570.
- Dopamine <=> 3,4-Dihydroxyphenylacetaldehyde. Dopamine + H2O + Oxygen <=> 3,4-Dihydroxyphenylacetaldehyde + Ammonia + Hydrogen peroxide (R04300, EC 1.4.3.21). Catalysed by primary-amine oxidase: tynA.
- 5-Oxoproline <=> L-Glutamate. ATP + 5-Oxoproline + 2 H2O <=> ADP + Orthophosphate + L-Glutamate (R00251, EC 3.5.2.9). Catalysed by 5-oxoprolinase (ATP-hydrolysing) subunit A: KPNIH29_07980, KPNIH29_27180; 5-oxoprolinase (ATP-hydrolysing) subunit B: KPNIH29_07970; 5-oxoprolinase (ATP-hydrolysing) subunit C: KPNIH29_07975.
- Propanoate <=> Propanoyl-CoA. ATP + Propanoate + CoA <=> AMP + Diphosphate + Propanoyl-CoA (R00925, EC 6.2.1.1). Catalysed by acetyl-CoA synthetase: KPNIH29_01715.
- Propanoate <=> Propanoyl-CoA. Acetyl-CoA + Propanoate <=> Acetate + Propanoyl-CoA (R00928, EC 2.8.3.1). Catalysed by propionate CoA-transferase: KPNIH29_13260.
- Propanoate <=> Propanoyl phosphate. ATP + Propanoate <=> ADP + Propanoyl phosphate (R01353, EC 2.7.2.1, 2.7.2.15). Catalysed by acetate kinase: KPNIH29_18740; propionate kinase: KPNIH29_16420; propionate kinase: KPNIH29_21535.
- D-Tagatose 6-phosphate <=> D-Tagatose 1,6-bisphosphate. D-Tagatose 6-phosphate + ATP <=> D-Tagatose 1,6-bisphosphate + ADP (R03236, EC 2.7.1.11). Catalysed by 6-phosphofructokinase 1: KPNIH29_00360; 6-phosphofructokinase 2: KPNIH29_15860.
- D-Tagatose 1,6-bisphosphate <=> D-Glyceraldehyde 3-phosphate. D-Tagatose 1,6-bisphosphate <=> Glycerone phosphate + D-Glyceraldehyde 3-phosphate (R01069, EC 4.1.2.40). Catalysed by tagatose 1,6-diphosphate aldolase GatY/KbaY: kbaY (KPNIH29_23250).
- D-Tagatose 6-phosphate <=> D-Tagatose 1,6-bisphosphate. CTP + D-Tagatose 6-phosphate <=> CDP + D-Tagatose 1,6-bisphosphate (R03237, EC 2.7.1.11). Catalysed by 6-phosphofructokinase 1: KPNIH29_00360; 6-phosphofructokinase 2: KPNIH29_15860.
- D-Tagatose 6-phosphate <=> D-Tagatose 1,6-bisphosphate. UTP + D-Tagatose 6-phosphate <=> UDP + D-Tagatose 1,6-bisphosphate (R03238, EC 2.7.1.11). Catalysed by 6-phosphofructokinase 1: KPNIH29_00360; 6-phosphofructokinase 2: KPNIH29_15860.
- D-Tagatose 6-phosphate <=> D-Tagatose 1,6-bisphosphate. ITP + D-Tagatose 6-phosphate <=> IDP + D-Tagatose 1,6-bisphosphate (R03239, EC 2.7.1.11). Catalysed by 6-phosphofructokinase 1: KPNIH29_00360; 6-phosphofructokinase 2: KPNIH29_15860.
- myo-Inositol 4-phosphate <=> myo-Inositol. myo-Inositol 4-phosphate + H2O <=> myo-Inositol + Orthophosphate (R01186, EC 3.1.3.25). Catalysed by myo-inositol-1(or 4)-monophosphatase: KPNIH29_01585, KPNIH29_07495, KPNIH29_19685.
- Glycerone <=> Glycerone phosphate. Phosphoenolpyruvate + Glycerone <=> Pyruvate + Glycerone phosphate (R01012, EC 2.7.1.121). Catalysed by phosphoenolpyruvate---glycerone phosphotransferase subunit DhaK: KPNIH29_22985; phosphoenolpyruvate---glycerone phosphotransferase subunit DhaL: KPNIH29_22990; phosphoenolpyruvate---glycerone phosphotransferase subunit DhaM: KPNIH29_22995.
- Glycerone <=> Glycerol. Glycerol + NAD+ <=> Glycerone + NADH + H+ (R01034, EC 1.1.1.6). Catalysed by glycerol dehydrogenase: gldA (KPNIH29_00455), gldA (KPNIH29_22975).
- 4-Aminobutyraldehyde <=> 4-Aminobutanoate. 4-Aminobutyraldehyde + NAD+ + H2O <=> 4-Aminobutanoate + NADH + H+ (R02549, EC 1.2.1.19). Catalysed by aminobutyraldehyde dehydrogenase: KPNIH29_14530.
- N-Methylputrescine <=> 1-Methylpyrrolinium. N-Methylputrescine + Oxygen + H+ <=> 1-Methylpyrrolinium + Hydrogen peroxide + Ammonia (R04027, EC 1.4.3.21). Catalysed by primary-amine oxidase: tynA.
- Putrescine <=> N-Acetylputrescine. Acetyl-CoA + Putrescine <=> CoA + N-Acetylputrescine (R01154, EC 2.3.1.57). Catalysed by diamine N-acetyltransferase: KPNIH29_12635.
- Putrescine <=> 4-Aminobutyraldehyde. Putrescine + 2-Oxoglutarate <=> 4-Aminobutyraldehyde + L-Glutamate (R01155, EC 2.6.1.82). Catalysed by putrescine aminotransferase: KPNIH29_23020.
- 3,4-Dihydroxymandelaldehyde <=> 3,4-Dihydroxyphenylethyleneglycol. 3,4-Dihydroxyphenylethyleneglycol + NAD+ <=> 3,4-Dihydroxymandelaldehyde + NADH + H+ (R04880, EC 1.1.1.1). Catalysed by alcohol dehydrogenase: KPNIH29_00275; S-(hydroxymethyl)glutathione dehydrogenase / alcohol dehydrogenase: KPNIH29_14680; acetaldehyde dehydrogenase / alcohol dehydrogenase: KPNIH29_15955; alcohol dehydrogenase, propanol-preferring: adhP.
- Creatinine <=> Creatine. Creatinine + H2O <=> Creatine (R01884, EC 3.5.2.10). Catalysed by creatinine amidohydrolase: KPNIH29_15130.
- Creatinine <=> N-Methylhydantoin. Creatinine + H2O <=> N-Methylhydantoin + Ammonia (R02922, EC 3.5.4.21). Catalysed by cytosine/creatinine deaminase: KPNIH29_07505, KPNIH29_15120, KPNIH29_24270.
- L-Glutamate 5-semialdehyde <=> L-Glutamate. L-Glutamate 5-semialdehyde + NAD+ + H2O <=> L-Glutamate + NADH + H+ (R00245, EC 1.2.1.88). Catalysed by RHH-type transcriptional regulator, proline utilization regulon repressor / proline dehydrogenase / delta 1-pyrroline-5-carboxylate dehydrogenase: putA.
- 3'-Phosphoadenylyl sulfate <=> Adenylyl sulfate. 3'-Phosphoadenylyl sulfate + H2O <=> Adenylyl sulfate + Orthophosphate (R00508, EC 3.1.3.7). Catalysed by 3'(2'), 5'-bisphosphate nucleotidase: KPNIH29_02430.
- Parapyruvate <=> Pyruvate. Parapyruvate <=> 2 Pyruvate (R00008, EC 4.1.3.17). Catalysed by 4-hydroxy-4-methyl-2-oxoglutarate aldolase: KPNIH29_25905.
- D-Tagatose <=> D-Tagatose 6-phosphate. ATP + D-Tagatose <=> ADP + D-Tagatose 6-phosphate (R02927, EC 2.7.1.101). Catalysed by tagatose kinase: KPNIH29_23235.
- Galactitol <=> Galactitol 1-phosphate. Galactitol + Protein N(pi)-phospho-L-histidine <=> Galactitol 1-phosphate + Protein histidine (R05570, EC 2.7.1.200). Catalysed by galactitol PTS system EIIA component: KPNIH29_23275; galactitol PTS system EIIB component: KPNIH29_23280; galactitol PTS system EIIC component: KPNIH29_23285.
- Galactitol 1-phosphate <=> D-Tagatose 6-phosphate. Galactitol 1-phosphate + NAD+ <=> D-Tagatose 6-phosphate + NADH + H+ (R05571, EC 1.1.1.251). Catalysed by galactitol-1-phosphate 5-dehydrogenase: KPNIH29_23290.
- D-Galactose <=> D-Tagatose (R13545, EC 5.3.1.4). Catalysed by L-arabinose isomerase: KPNIH29_04120.
- UDP-L-arabinose <=> UDP-L-arabinofuranose (R09009, EC 5.4.99.9). Catalysed by UDP-galactopyranose mutase: KPNIH29_17705.
- Lactose <=> alpha-D-Glucose + D-Galactose. Lactose + H2O <=> alpha-D-Glucose + D-Galactose (R01678, EC 3.2.1.23). Catalysed by beta-galactosidase: lacZ (KPNIH29_12800).
- Raffinose <=> Sucrose. Raffinose + H2O <=> D-Galactose + Sucrose (R01103, EC 3.2.1.22). Catalysed by alpha-galactosidase: KPNIH29_01870; alpha-galactosidase: KPNIH29_00260.
- Raffinose <=> Melibiose. Raffinose + H2O <=> Melibiose + D-Fructose (R02410, EC 3.2.1.26). Catalysed by beta-fructofuranosidase: KPNIH29_06825, KPNIH29_21740.
- Melibiose <=> D-Glucose. Melibiose + H2O <=> D-Galactose + D-Glucose (R01101, EC 3.2.1.22). Catalysed by alpha-galactosidase: KPNIH29_01870; alpha-galactosidase: KPNIH29_00260.
- Stachyose <=> D-Gal alpha 1->6D-Gal alpha 1->6D-Glucose. Stachyose + H2O <=> D-Gal alpha 1->6D-Gal alpha 1->6D-Glucose + D-Fructose (R03635, EC 3.2.1.26). Catalysed by beta-fructofuranosidase: KPNIH29_06825, KPNIH29_21740.
- D-Gal alpha 1->6D-Gal alpha 1->6D-Glucose <=> D-Galactose. D-Gal alpha 1->6D-Gal alpha 1->6D-Glucose + H2O <=> D-Galactose + Melibiose (R05549, EC 3.2.1.22). Catalysed by alpha-galactosidase: KPNIH29_01870; alpha-galactosidase: KPNIH29_00260.
- Raffinose <=> Stachyose. Stachyose + H2O <=> Raffinose + D-Galactose (R03634, EC 3.2.1.22). Catalysed by alpha-galactosidase: KPNIH29_01870; alpha-galactosidase: KPNIH29_00260.
- sn-Glycerol 3-phosphate <=> Glycerone phosphate. sn-Glycerol 3-phosphate + NAD+ <=> Glycerone phosphate + NADH + H+ (R00842, EC 1.1.1.94). Catalysed by glycerol-3-phosphate dehydrogenase (NAD(P)+): KPNIH29_25310.
- sn-Glycerol 3-phosphate <=> Glycerone phosphate. sn-Glycerol 3-phosphate + NADP+ <=> Glycerone phosphate + NADPH + H+ (R00844, EC 1.1.1.94). Catalysed by glycerol-3-phosphate dehydrogenase (NAD(P)+): KPNIH29_25310.
- sn-Glycerol 3-phosphate <=> Glycerol. ATP + Glycerol <=> ADP + sn-Glycerol 3-phosphate (R00847, EC 2.7.1.30). Catalysed by glycerol kinase: KPNIH29_07290, glpK (KPNIH29_25630).
- sn-Glycerol 3-phosphate <=> Glycerone phosphate. sn-Glycerol 3-phosphate + FAD <=> Glycerone phosphate + FADH2 (R00848, EC 1.1.5.3). Catalysed by glycerol-3-phosphate dehydrogenase: KPNIH29_18535, glpD (KPNIH29_24480); glycerol-3-phosphate dehydrogenase subunit B: KPNIH29_18540; glycerol-3-phosphate dehydrogenase subunit C: glpC (KPNIH29_18545).
- sn-Glycerol 3-phosphate <=> 1-Acyl-sn-glycerol 3-phosphate. Acyl phosphate + sn-Glycerol 3-phosphate <=> 1-Acyl-sn-glycerol 3-phosphate + Orthophosphate (R12241, EC 2.3.1.275). Catalysed by acyl phosphate:glycerol-3-phosphate acyltransferase: KPNIH29_22805.
- 1-Organyl-2-lyso-sn-glycero-3-phosphocholine <=> 1-Radyl-2-acyl-sn-glycero-3-phosphocholine. 1-Radyl-2-acyl-sn-glycero-3-phosphocholine + H2O <=> 1-Organyl-2-lyso-sn-glycero-3-phosphocholine + Carboxylate (R07387, EC 3.1.1.4). Catalysed by phospholipase A1/A2: KPNIH29_00850.
- 1,2-Diacyl-sn-glycerol <=> Phosphatidate. ATP + 1,2-Diacyl-sn-glycerol <=> ADP + Phosphatidate (R02240, EC 2.7.1.107). Catalysed by diacylglycerol kinase (ATP): KPNIH29_01400.
- N-Acetyl-D-glucosamine 6-phosphate <=> D-Glucosamine 6-phosphate. N-Acetyl-D-glucosamine 6-phosphate + H2O <=> D-Glucosamine 6-phosphate + Acetate (R02059, EC 3.5.1.25). Catalysed by N-acetylglucosamine-6-phosphate deacetylase: nagA (KPNIH29_07850).
- N-Acetyl-D-glucosamine 6-phosphate <=> N-Acetyl-D-mannosamine 6-phosphate (R02087, EC 5.1.3.9). Catalysed by N-acylglucosamine-6-phosphate 2-epimerase: KPNIH29_23680.
- N-Acetyl-D-glucosamine 6-phosphate <=> N-Acetylmuramic acid 6-phosphate. (R)-Lactate + N-Acetyl-D-glucosamine 6-phosphate <=> N-Acetylmuramic acid 6-phosphate + H2O (R08555, EC 4.2.1.126). Catalysed by N-acetylmuramic acid 6-phosphate etherase: KPNIH29_12480, murQ (KPNIH29_25875).
- 3-(Methylthio)propanoate <=> 1,2-Dihydroxy-5-(methylthio)pent-1-en-3-one. 1,2-Dihydroxy-5-(methylthio)pent-1-en-3-one + Oxygen <=> 3-(Methylthio)propanoate + Formate + CO (R07363, EC 1.13.11.53). Catalysed by 1,2-dihydroxy-3-keto-5-methylthiopentene dioxygenase: KPNIH29_07565.
- Ethylene glycol <=> Glycolaldehyde. Ethylene glycol + NAD+ <=> Glycolaldehyde + NADH + H+ (R01781, EC 1.1.1.77). Catalysed by lactaldehyde reductase: KPNIH29_21240.
- Phytic acid <=> Inositol 1,2,3,5,6-pentakisphosphate. Phytic acid + H2O <=> Inositol 1,2,3,5,6-pentakisphosphate + Orthophosphate (R03372, EC 3.1.3.26). Catalysed by 4-phytase / acid phosphatase: KPNIH29_07485.
- Lactosylceramide <=> Globotriaosylceramide. H2O + Globotriaosylceramide <=> D-Galactose + Lactosylceramide (R05961, EC 3.2.1.22). Catalysed by alpha-galactosidase: KPNIH29_01870; alpha-galactosidase: KPNIH29_00260.
- 4-(4-Deoxy-alpha-D-gluc-4-enuronosyl)-D-galacturonate <=> 5-Dehydro-4-deoxy-D-glucuronate. 4-(4-Deoxy-alpha-D-gluc-4-enuronosyl)-D-galacturonate <=> 2 5-Dehydro-4-deoxy-D-glucuronate (R04382, EC 4.2.2.6). Catalysed by oligogalacturonide lyase: KPNIH29_21775.
- Digalacturonate <=> 4-Deoxy-L-threo-hex-4-enopyranuronate. Digalacturonate <=> 4-Deoxy-L-threo-hex-4-enopyranuronate + D-Galacturonate (R13198, EC 4.2.2.6). Catalysed by oligogalacturonide lyase: KPNIH29_21775.
- 4-Deoxy-L-threo-hex-4-enopyranuronate <=> 5-Dehydro-4-deoxy-D-glucuronate (R13196, EC 4.2.99.25). Catalysed by unsaturated pyranuronate lyase: KPNIH29_21710.
- Ethanolamine <=> Acetaldehyde. Ethanolamine <=> Acetaldehyde + Ammonia (R00749, EC 4.3.1.7). Catalysed by ethanolamine ammonia-lyase large subunit: KPNIH29_05440, KPNIH29_19285; ethanolamine ammonia-lyase small subunit: KPNIH29_05435, KPNIH29_19280; ethanolamine utilization protein EutA: eutA (KPNIH29_19290).
- CDP-diacylglycerol <=> Phosphatidylglycerophosphate. CDP-diacylglycerol + sn-Glycerol 3-phosphate <=> CMP + Phosphatidylglycerophosphate (R01801, EC 2.7.8.5). Catalysed by CDP-diacylglycerol---glycerol-3-phosphate 3-phosphatidyltransferase: KPNIH29_17065.
- Phosphatidylglycerophosphate <=> Phosphatidylglycerol. Phosphatidylglycerophosphate + H2O <=> Phosphatidylglycerol + Orthophosphate (R02029, EC 3.1.3.27). Catalysed by phosphatidylglycerophosphatase A: KPNIH29_05770; phosphatidylglycerophosphatase B: KPNIH29_11105.
- Cardiolipin <=> Phosphatidylglycerol. 2 Phosphatidylglycerol <=> Cardiolipin + Glycerol (R07390, EC 2.7.8.-). Catalysed by cardiolipin synthase A/B: cls (KPNIH29_15900).
- D-Glucose 6-phosphate <=> D-Glucose. ATP + D-Glucose <=> ADP + D-Glucose 6-phosphate (R00299, EC 2.7.1.2). Catalysed by glucokinase: glk.
- D-Glucose 6-phosphate <=> D-Fructose 6-phosphate (R00771, EC 5.3.1.9). Catalysed by glucose-6-phosphate isomerase: pgi.
- Lactosylceramide <=> Glucosylceramide. Lactosylceramide + H2O <=> Glucosylceramide + D-Galactose (R03355, EC 3.2.1.23). Catalysed by beta-galactosidase: lacZ.
- Glutathione <=> Cys-Gly. Glutathione + H2O <=> Cys-Gly + L-Glutamate (R00494, EC 3.4.19.13). Catalysed by gamma-glutamyltranspeptidase / glutathione hydrolase: ggt (KPNIH29_24565).
- Cys-Gly <=> Glycine + L-Cysteine. Cys-Gly + H2O <=> L-Cysteine + Glycine (R00899, EC 3.4.11.1, 3.4.11.2, 3.4.11.23). Catalysed by leucyl aminopeptidase: KPNIH29_02750; aminopeptidase N: pepN (KPNIH29_09245); PepB aminopeptidase: KPNIH29_19635.
- Glutathione <=> (5-L-Glutamyl)-L-amino acid. Glutathione + L-Amino acid <=> Cys-Gly + (5-L-Glutamyl)-L-amino acid (R01262, EC 2.3.2.2). Catalysed by gamma-glutamyltranspeptidase / glutathione hydrolase: ggt.
- Glutathione <=> R-S-Glutathione. RX + Glutathione <=> Halide + R-S-Glutathione (R03522, EC 2.5.1.18). Catalysed by glutathione S-transferase: KPNIH29_01640, KPNIH29_08740, KPNIH29_14785, KPNIH29_18760, KPNIH29_24870.
- R-S-Glutathione <=> R-S-Cysteinylglycine. R-S-Glutathione + H2O <=> R-S-Cysteinylglycine + L-Glutamate (R03916, EC 2.3.2.2). Catalysed by gamma-glutamyltranspeptidase / glutathione hydrolase: ggt.
- R-S-Cysteinylglycine <=> S-Substituted L-cysteine. R-S-Cysteinylglycine + H2O <=> S-Substituted L-cysteine + Glycine (R04951, EC 3.4.11.1, 3.4.11.2, 3.4.11.23). Catalysed by leucyl aminopeptidase: KPNIH29_02750; aminopeptidase N: pepN; PepB aminopeptidase: KPNIH29_19635.
- Glutathione disulfide <=> Glutathione. 2 Glutathione + NADP+ <=> Glutathione disulfide + NADPH + H+ (R00115, EC 1.8.1.7). Catalysed by glutathione reductase (NADPH): KPNIH29_24865.
- Glutathione <=> 5-Oxoproline + Cys-Gly. Glutathione <=> Cys-Gly + 5-Oxoproline (R11861, EC 4.3.2.7). Catalysed by glutathione-specific gamma-glutamylcyclotransferase: KPNIH29_16110.
- Glutathione disulfide <=> Glutathione. Hydrogen peroxide + 2 Glutathione <=> Glutathione disulfide + 2 H2O (R00274, EC 1.11.1.9). Catalysed by glutathione peroxidase: btuE (KPNIH29_15780).
- L-Fucose <=> L-Fuculose (R03163, EC 5.3.1.25, 5.3.1.3). Catalysed by L-fucose/D-arabinose isomerase: fucI (KPNIH29_21260).
- L-Fuculose <=> L-Fuculose 1-phosphate. ATP + L-Fuculose <=> ADP + L-Fuculose 1-phosphate (R03241, EC 2.7.1.51). Catalysed by L-fuculokinase: KPNIH29_21265.
- L-Fuculose 1-phosphate <=> Glycerone phosphate. L-Fuculose 1-phosphate <=> Glycerone phosphate + (S)-Lactaldehyde (R02262, EC 4.1.2.17). Catalysed by L-fuculose-phosphate aldolase: KPNIH29_21245.
- Nitroalkane <=> Nitrite. Ethylnitronate + Oxygen + Reduced FMN <=> Acetaldehyde + Nitrite + FMN + H2O (R00025, EC 1.13.12.16). Catalysed by nitronate monooxygenase: KPNIH29_13020.
- Pyridoxal <=> Pyridoxal phosphate. Pyridoxal phosphate + H2O <=> Pyridoxal + Orthophosphate (R00173, EC 3.1.3.74). Catalysed by pyridoxal phosphatase: KPNIH29_08240; sugar-phosphatase / pyridoxal phosphatase: KPNIH29_00880.
- (R)-Malate <=> Pyruvate. (R)-Malate + NAD+ <=> Pyruvate + CO2 + NADH + H+ (R00215, EC 1.1.1.83). Catalysed by tartrate dehydrogenase/decarboxylase / D-malate dehydrogenase: KPNIH29_09455.
- 4-Carboxy-4-hydroxy-2-oxoadipate <=> Oxaloacetate. 4-Carboxy-4-hydroxy-2-oxoadipate <=> Oxaloacetate + Pyruvate (R00350, EC 4.1.3.17). Catalysed by 4-hydroxy-4-methyl-2-oxoglutarate aldolase: KPNIH29_25905.
- 4-Hydroxy-2-oxoglutarate <=> Glyoxylate. 4-Hydroxy-2-oxoglutarate <=> Pyruvate + Glyoxylate (R00470, EC 4.1.3.42). Catalysed by 2-dehydro-3-deoxyphosphogluconate aldolase / (4S)-4-hydroxy-2-oxoglutarate aldolase: KPNIH29_16825.
- L-Asparagine <=> L-Aspartate. ATP + L-Aspartate + Ammonia <=> AMP + Diphosphate + L-Asparagine (R00483, EC 6.3.1.1). Catalysed by aspartate--ammonia ligase: KPNIH29_00015.
- L-Asparagine <=> L-Aspartate. L-Asparagine + H2O <=> L-Aspartate + Ammonia (R00485, EC 3.5.1.1). Catalysed by L-asparaginase: KPNIH29_10525, ansA (KPNIH29_10720); L-asparaginase / beta-aspartyl-peptidase: KPNIH29_08695.
- L-Asparagine <=> L-Aspartate. ATP + L-Aspartate + L-Glutamine + H2O <=> AMP + Diphosphate + L-Asparagine + L-Glutamate (R00578, EC 6.3.5.4). Catalysed by asparagine synthase (glutamine-hydrolysing): asnB (KPNIH29_07835).
- ITP <=> IDP. ITP + H2O <=> IDP + Orthophosphate (R00719, EC 3.6.1.73). Catalysed by inosine/xanthosine triphosphatase: yjjX (KPNIH29_03810).
- ITP <=> IMP. ITP + H2O <=> IMP + Diphosphate (R00720, EC 3.6.1.66). Catalysed by XTP/dITP diphosphohydrolase: KPNIH29_22445; nucleoside triphosphate diphosphatase: mazG.
- ITP <=> IDP. ATP + IDP <=> ADP + ITP (R00722, EC 2.7.4.6). Catalysed by nucleoside-diphosphate kinase: KPNIH29_19600.
- Ethanol <=> Acetaldehyde. Ethanol + NADP+ <=> Acetaldehyde + NADPH + H+ (R00746, EC 1.1.1.2). Catalysed by alcohol/geraniol dehydrogenase (NADP+): KPNIH29_02850; alcohol dehydrogenase (NADP+): KPNIH29_25770.
- Ethanol <=> Acetaldehyde. Ethanol + NAD+ <=> Acetaldehyde + NADH + H+ (R00754, EC 1.1.1.1). Catalysed by alcohol dehydrogenase: KPNIH29_00275; S-(hydroxymethyl)glutathione dehydrogenase / alcohol dehydrogenase: KPNIH29_14680; acetaldehyde dehydrogenase / alcohol dehydrogenase: KPNIH29_15955; alcohol dehydrogenase, propanol-preferring: adhP.
- Maltose 6'-phosphate <=> D-Glucose 6-phosphate. H2O + Maltose 6'-phosphate <=> D-Glucose + D-Glucose 6-phosphate (R00838, EC 3.2.1.122). Catalysed by maltose-6'-phosphate glucosidase: KPNIH29_13195, KPNIH29_26095.
- Mannitol <=> D-Fructose. Mannitol + NAD+ <=> D-Fructose + NADH + H+ (R00868, EC 1.1.1.11). Catalysed by D-arabinitol 4-dehydrogenase: KPNIH29_17980.
- D-Ribose <=> D-Ribose 5-phosphate. ATP + D-Ribose <=> ADP + D-Ribose 5-phosphate (R01051, EC 2.7.1.15). Catalysed by ribokinase: KPNIH29_00055, KPNIH29_13280, KPNIH29_13435.
- ADP-ribose <=> D-Ribose 5-phosphate. ADP-ribose + H2O <=> AMP + D-Ribose 5-phosphate (R01054, EC 3.6.1.13, 3.6.1.-). Catalysed by ADP-ribose diphosphatase: nudF (KPNIH29_22720), KPNIH29_25785; ADP compounds hydrolase: nudE (KPNIH29_24355).
- Butanal <=> Butanoyl-CoA. Butanal + CoA + NAD+ <=> Butanoyl-CoA + NADH + H+ (R01172, EC 1.2.1.10). Catalysed by acetaldehyde dehydrogenase / alcohol dehydrogenase: KPNIH29_15955; acetaldehyde dehydrogenase: KPNIH29_15505.
- 2-Oxosuccinamate <=> Oxaloacetate. 2-Oxosuccinamate + H2O <=> Oxaloacetate + Ammonia (R00348, EC 3.5.1.3). Catalysed by omega-amidase: KPNIH29_05040.
- Phenyllactate <=> Phenylpyruvate. Phenyllactate + NAD+ <=> Phenylpyruvate + NADH + H+ (R01370, EC 1.1.1.237). Catalysed by hydroxycarboxylate dehydrogenase B: KPNIH29_15355.
- Phenyllactate <=> Phenylpyruvate. Phenyllactate + NADP+ <=> Phenylpyruvate + NADPH + H+ (R01371, EC 1.1.1.237). Catalysed by hydroxycarboxylate dehydrogenase B: KPNIH29_15355.
- Acyl-[acyl-carrier protein] <=> trans-2,3-Dehydroacyl-[acyl-carrier protein]. Acyl-[acyl-carrier protein] + NADP+ <=> trans-2,3-Dehydroacyl-[acyl-carrier protein] + NADPH + H+ (R01404, EC 1.3.1.10). Catalysed by enoyl-[acyl-carrier protein] reductase I: KPNIH29_11165.
- 5-Methylcytosine <=> Thymine. 5-Methylcytosine + H2O <=> Thymine + Ammonia (R01411, EC 3.5.4.1). Catalysed by cytosine/creatinine deaminase: KPNIH29_07505, KPNIH29_15120, KPNIH29_24270.
- 1,4-beta-D-Xylan <=> D-Xylose. D-Xylose + 1,4-beta-D-Xylan <=> 1,4-beta-D-Xylan + H2O (R01433, EC 3.2.1.37). Catalysed by xylan 1,4-beta-xylosidase: KPNIH29_03080.
- D-Xylose <=> D-Xylulose (R01432, EC 5.3.1.5). Catalysed by xylose isomerase: KPNIH29_03090, KPNIH29_25200.
- Cob(I)alamin <=> Cobamide coenzyme. ATP + Cob(I)alamin <=> Triphosphate + Cobamide coenzyme (R01492, EC 2.5.1.154, 2.5.1.17). Catalysed by cob(I)alamin adenosyltransferase: KPNIH29_22965; ethanolamine utilization cobalamin adenosyltransferase: KPNIH29_19330; cob(I)alamin adenosyltransferase: KPNIH29_11045.
- Deoxycytidine <=> dCMP. dCMP + H2O <=> Deoxycytidine + Orthophosphate (R01664, EC 3.1.3.5, 3.1.3.89). Catalysed by 5'-nucleotidase: KPNIH29_07840; 5'/3'-nucleotidase: surE; 5'-deoxynucleotidase: KPNIH29_18715; 5'-nucleotidase / UDP-sugar diphosphatase: ushA.
- Pyridoxal <=> Pyridoxine. Pyridoxine + NADP+ <=> Pyridoxal + NADPH + H+ (R01708, EC 1.1.1.65). Catalysed by pyridoxine 4-dehydrogenase: KPNIH29_21805.
- Pyridoxal <=> Pyridoxamine. Pyridoxamine + H2O + Oxygen <=> Pyridoxal + Ammonia + Hydrogen peroxide (R01710, EC 1.4.3.5). Catalysed by pyridoxamine 5'-phosphate oxidase: KPNIH29_14800.
- Pyridoxal <=> Pyridoxine. Pyridoxine + Oxygen <=> Pyridoxal + Hydrogen peroxide (R01711, EC 1.4.3.5). Catalysed by pyridoxamine 5'-phosphate oxidase: KPNIH29_14800.
- (R)-S-Lactoylglutathione <=> (R)-Lactate. (R)-S-Lactoylglutathione + H2O <=> Glutathione + (R)-Lactate (R01736, EC 3.1.2.6). Catalysed by hydroxyacylglutathione hydrolase: KPNIH29_05005, KPNIH29_09190.
- 2-Keto-D-gluconic acid <=> D-Gluconic acid. D-Gluconic acid + NADP+ <=> 2-Keto-D-gluconic acid + NADPH + H+ (R01739, EC 1.1.1.215). Catalysed by glyoxylate/hydroxypyruvate/2-ketogluconate reductase: KPNIH29_25130.
- 2-Keto-D-gluconic acid <=> D-Gluconic acid. D-Gluconic acid + FAD <=> 2-Keto-D-gluconic acid + FADH2 (R01741, EC 1.1.99.3). Catalysed by gluconate 2-dehydrogenase alpha chain: KPNIH29_15315; gluconate 2-dehydrogenase gamma chain: KPNIH29_15320; gluconate 2-dehydrogenase (acceptor) , cytochrome c subunit: KPNIH29_15310.
- O-Acetyl-L-homoserine <=> L-Homoserine. Acetyl-CoA + L-Homoserine <=> CoA + O-Acetyl-L-homoserine (R01776, EC 2.3.1.31). Catalysed by homoserine O-succinyltransferase/O-acetyltransferase: KPNIH29_01255.
- Quinate <=> 3-Dehydroquinate. Quinate + PQQ <=> PQQH2 + 3-Dehydroquinate (R01873, EC 1.1.5.8). Catalysed by quinate dehydrogenase (quinone): KPNIH29_14675.
- Glutathionylspermidine <=> Spermidine + Glutathione. ATP + Glutathione + Spermidine <=> ADP + Orthophosphate + Glutathionylspermidine (R01917, EC 6.3.1.8). Catalysed by glutathionylspermidine amidase/synthetase: KPNIH29_22560.
- Glutathionylspermidine <=> Spermidine + Glutathione. Glutathionylspermidine + H2O <=> Glutathione + Spermidine (R01918, EC 3.5.1.78). Catalysed by glutathionylspermidine amidase/synthetase: KPNIH29_22560.
- O-Acetyl-L-homoserine <=> L-Homocysteine. O-Acetyl-L-homoserine + Thiosulfate + Thioredoxin + H+ <=> L-Homocysteine + Sulfite + Thioredoxin disulfide + Acetate (R02026). Catalysed by cystathionine gamma-synthase: KPNIH29_00415.
- Mannitol <=> D-Mannitol 1-phosphate. D-Mannitol 1-phosphate + H2O <=> Mannitol + Orthophosphate (R02167, EC 3.1.3.22). Catalysed by mannitol-1-/sugar-/sorbitol-6-phosphatase: KPNIH29_18725; mannitol-1-/sugar-/sorbitol-6-/2-deoxyglucose-6-phosphatase: KPNIH29_10925, KPNIH29_17965.
- D-Mannitol 1-phosphate <=> D-Fructose 6-phosphate. D-Mannitol 1-phosphate + NAD+ <=> D-Fructose 6-phosphate + NADH + H+ (R00758, EC 1.1.1.17). Catalysed by mannitol-1-phosphate 5-dehydrogenase: KPNIH29_25265.
- Propane-1,2-diol <=> (S)-Lactaldehyde. Propane-1,2-diol + NAD+ <=> (S)-Lactaldehyde + NADH + H+ (R02257, EC 1.1.1.77). Catalysed by lactaldehyde reductase: KPNIH29_21240.
- (S)-Lactaldehyde <=> (S)-Lactate. (S)-Lactaldehyde + NAD+ + H2O <=> (S)-Lactate + NADH + H+ (R01446, EC 1.2.1.22). Catalysed by lactaldehyde dehydrogenase / glycolaldehyde dehydrogenase: KPNIH29_11945.
- (S)-Lactaldehyde <=> Methylglyoxal. (S)-Lactaldehyde + NAD+ <=> Methylglyoxal + NADH + H+ (R10715, EC 1.1.1.6). Catalysed by glycerol dehydrogenase: gldA.
- Arachidonate <=> Phosphatidylcholine. Phosphatidylcholine + H2O <=> 1-Acyl-sn-glycero-3-phosphocholine + Arachidonate (R01317, EC 3.1.1.4). Catalysed by phospholipase A1/A2: KPNIH29_00850.
- Nicotinamide-beta-riboside <=> Nicotinamide. Nicotinamide-beta-riboside + Orthophosphate <=> Nicotinamide + alpha-D-Ribose 1-phosphate (R02294, EC 2.4.2.1). Catalysed by purine-nucleoside phosphorylase: deoD.
- Nicotinamide-beta-riboside <=> Nicotinamide D-ribonucleotide. Nicotinamide D-ribonucleotide + H2O <=> Nicotinamide-beta-riboside + Orthophosphate (R02323, EC 3.1.3.5). Catalysed by 5'-nucleotidase: KPNIH29_07840; 5'/3'-nucleotidase: surE; 5'-nucleotidase / UDP-sugar diphosphatase: ushA.
- Nicotinamide D-ribonucleotide <=> NAD+. NAD+ + H2O <=> AMP + Nicotinamide D-ribonucleotide (R00103, EC 3.6.1.22, 3.6.1.9). Catalysed by NAD+ diphosphatase: nudC; nucleoside triphosphate diphosphatase: mazG.
- Nicotinamide D-ribonucleotide <=> NAD+. ATP + Nicotinamide D-ribonucleotide <=> Diphosphate + NAD+ (R00137, EC 2.7.7.1, 2.7.7.18). Catalysed by nicotinate-nucleotide adenylyltransferase: KPNIH29_07710; HTH-type transcriptional regulator, transcriptional repressor of NAD biosynthesis genes: KPNIH29_03790.
- Nicotinamide D-ribonucleotide <=> Nicotinate D-ribonucleotide. Nicotinamide D-ribonucleotide + H2O <=> Nicotinate D-ribonucleotide + Ammonia (R02322, EC 3.5.1.42). Catalysed by nicotinamide-nucleotide amidase: KPNIH29_20625.
- Nicotinamide-beta-riboside <=> Nicotinamide D-ribonucleotide. ATP + Nicotinamide-beta-riboside <=> ADP + Nicotinamide D-ribonucleotide (R02324, EC 2.7.1.22). Catalysed by HTH-type transcriptional regulator, transcriptional repressor of NAD biosynthesis genes: KPNIH29_03790.
- Propane-1,2-diol <=> Propanal. Propane-1,2-diol <=> Propanal + H2O (R02376, EC 4.2.1.28). Catalysed by propanediol dehydratase large subunit: pduC (KPNIH29_21450); propanediol dehydratase medium subunit: pduD (KPNIH29_21455); propanediol dehydratase small subunit: pduE (KPNIH29_21460).
- Propane-1-ol <=> Propanal. Propane-1-ol + NAD+ <=> Propanal + NADH + H+ (R02377, EC 1.1.1.202). Catalysed by 1,3-propanediol dehydrogenase: KPNIH29_22955.
- L-Rhamnose <=> L-Rhamnulose (R02437, EC 5.3.1.14). Catalysed by L-rhamnose isomerase: KPNIH29_00305.
- L-Rhamnulose <=> L-Rhamnulose 1-phosphate. ATP + L-Rhamnulose <=> ADP + L-Rhamnulose 1-phosphate (R03014, EC 2.7.1.5). Catalysed by rhamnulokinase: KPNIH29_00310.
- L-Rhamnulose 1-phosphate <=> Glycerone phosphate. L-Rhamnulose 1-phosphate <=> Glycerone phosphate + (S)-Lactaldehyde (R02263, EC 4.1.2.19). Catalysed by rhamnulose-1-phosphate aldolase: KPNIH29_00300.
- L-Rhamnonate <=> 2-Dehydro-3-deoxy-L-rhamnonate. L-Rhamnonate <=> 2-Dehydro-3-deoxy-L-rhamnonate + H2O (R03774, EC 4.2.1.90). Catalysed by L-rhamnonate dehydratase: KPNIH29_18560.
- 2-Dehydro-3-deoxy-L-rhamnonate <=> (S)-Lactaldehyde. 2-Dehydro-3-deoxy-L-rhamnonate <=> (S)-Lactaldehyde + Pyruvate (R02261, EC 4.1.2.53). Catalysed by 2-dehydro-3-deoxy-L-rhamnonate aldolase: KPNIH29_18550.
- Deoxycytidine <=> Deoxyuridine. Deoxycytidine + H2O <=> Deoxyuridine + Ammonia (R02485, EC 3.5.4.5). Catalysed by cytidine deaminase: KPNIH29_18190.
- Deoxyuridine <=> dUMP. ATP + Deoxyuridine <=> ADP + dUMP (R02099, EC 2.7.1.21). Catalysed by thymidine kinase: KPNIH29_15960.
- Deoxyuridine <=> dUMP. dUMP + H2O <=> Deoxyuridine + Orthophosphate (R02102, EC 3.1.3.5, 3.1.3.89). Catalysed by 5'-nucleotidase: KPNIH29_07840; 5'/3'-nucleotidase: surE; 5'-deoxynucleotidase: KPNIH29_18715; 5'-nucleotidase / UDP-sugar diphosphatase: ushA.
- Deoxyuridine <=> Uracil. Deoxyuridine + Orthophosphate <=> Uracil + 2-Deoxy-D-ribose 1-phosphate (R02484, EC 2.4.2.3, 2.4.2.4, 2.4.2.1). Catalysed by uridine phosphorylase: KPNIH29_00905; thymidine phosphorylase: KPNIH29_03755; purine-nucleoside phosphorylase: deoD.
